One subsystem of YH_bin_32_pep (JianfengLiu1/Biohydrogen_GEMs_iMeta), a genome-scale metabolic model of an organism or community that the file does not name: 9 reactions and 7 genes.
The model file names no subsystems; reactions are grouped by the subsystem or pathway that their identifiers have in BiGG, VMH, KEGG or MetaCyc, so a group may be only a fragment of its pathway.

- (R)-2,3-Dihydroxy-3-methylpentanoate → R 2 Oxo 3 methylpentanoate + H2O in the cytosol. Dihydroxy acid dehydratase  2 3 dihydroxy 3 methylpentanoate, encoded by YH_bin_32_GM002253.
- H2O + L-Isoleucine + NAD+ ⇌ R 2 Oxo 3 methylpentanoate + H+ + NADH + Ammonium in the cytosol. Isoleucine dehydrogenase (EC 1.4.1.20, 1.4.1.9), no gene assigned.
- L-Glutamine + 5-[(5-phospho-1-deoxyribulos-1-ylamino)methylideneamino]-1-(5-phosphoribosyl)imidazole-4-carboxamide → 5-Amino-1-(5-Phospho-D-ribosyl)imidazole-4-carboxamide + D-erythro-1-(Imidazol-4-yl)glycerol 3-phosphate + L-Glutamate + H+ in the cytosol. Imidazole glycerol 3 phosphate synthase (EC 2.4.2.-, 4.1.3.-), no gene assigned.
- D-erythro-1-(Imidazol-4-yl)glycerol 3-phosphate → H2O + 3-(Imidazol-4-yl)-2-oxopropyl phosphate in the cytosol. Imidazoleglycerol phosphate dehydratase (EC 4.2.1.19), encoded by YH_bin_32_GM000469.
- L-Glutamate + 3-(Imidazol-4-yl)-2-oxopropyl phosphate ⇌ 2-Oxoglutarate + L-Histidinol phosphate in the cytosol. Histidinol phosphate transaminase (EC 2.6.1.9), encoded by YH_bin_32_GM001251.
- L Methionine S oxide + Reduced thioredoxin → H2O + L-Methionine + Oxidized thioredoxin in the cytosol. L methionine S oxide reductase  trdrd (EC 1.8.4.13, 1.8.4.14), encoded by YH_bin_32_GM001503.
- Carbamoyl phosphate + L Ornithine ⇌ L-Citrulline + H+ + Phosphate in the cytosol. Ornithine carbamoyltransferase (EC 2.1.3.3), encoded by YH_bin_32_GM002299.
- H2O + 1-(5-Phosphoribosyl)-AMP → 1-(5-Phosphoribosyl)-5-[(5-phosphoribosylamino)methylideneamino]imidazole-4-carboxamide in the cytosol. Phosphoribosyl AMP cyclohydrolase (EC 3.5.4.19), encoded by YH_bin_32_GM000152.
- L-Cysteine + H2O → Hydrogen sulfide + Ammonium + Pyruvate in the cytosol. Tryptophanase  L cysteine (EC 4.4.1.1, 4.4.1.28, 4.4.1.8), encoded by YH_bin_32_GM002201.

Genes: YH_bin_32_GM002253, YH_bin_32_GM001251, YH_bin_32_GM000469, YH_bin_32_GM001503, YH_bin_32_GM002299, YH_bin_32_GM000152, YH_bin_32_GM002201

Subsystem: Amino acids and related molecules